One carbon pool by folate in Treponema pallidum
Subsystem of 160.25 (emmamglass/PATHGENN), a genome-scale metabolic model of Treponema pallidum. It holds 5 reactions and 4 genes.
The model file names no subsystems; reactions are grouped by the subsystem or pathway that their identifiers have in BiGG, VMH, KEGG or MetaCyc, so a group may be only a fragment of its pathway.
Identifiers like tpa:TP_0732 are KEGG genes, often of other species, which seem to stand in for this genome's matching genes.

reaction | equation | compartment | EC | gene rule | PMID
rxn35246_c: Methenyltetrahydrofolate Cyclohydrolase | 10-Formyltetrahydrofolate + H+ <-> 5-10-Methenyltetrahydrofolate + H2O | cytosol | 3.5.4.9 | tpa:TP_0732 | -
rxn32777_c: Methylenetetrahydrofolate Dehydrogenase (Nadp+) | NADPH + 5-10-Methenyltetrahydrofolate <-> 5-10-Methylenetetrahydrofolate + NADP | cytosol | 1.5.1.5 | tpa:TP_0732 | -
rxn32228_c: 5-Formyltetrahydrofolate Cyclo-Ligase | 5-Formyltetrahydrofolate + ATP -> ADP + Phosphate + 5-10-Methenyltetrahydrofolate | cytosol | 6.3.3.2 | tpa:TP_0694 | -
rxn30128_c: 10-Formyltetrahydrofolate:L-methionyl-tRNA N-formyltransferase | L-Methionyl-tRNA + 10-Formyltetrahydrofolate <-> N-Formylmethionyl-tRNA + H+ + Tetrahydrofolate | cytosol | 2.1.2.9 | tmr:Tmar_0918 or tpa:TP_0756 | -
rxn00688_c: 10-formyltetrahydrofolate:NADP+ oxidoreductase | 10-Formyltetrahydrofolate + H2O + NADP -> NADPH + CO2 + H+ + Tetrahydrofolate | cytosol | 1.5.1.6 | - | -

Genes: tpa:TP_0732, tpa:TP_0694, tmr:Tmar_0918, tpa:TP_0756